One subsystem of F3R11 (sirno/niche_expansion_data), a genome-scale metabolic model of an organism or community that the file does not name: 11 reactions and 10 genes.
The model file names no subsystems; reactions are grouped by the subsystem or pathway that their identifiers have in BiGG, VMH, KEGG or MetaCyc, so a group may be only a fragment of its pathway.

1. Glycolaldehyde dehydrogenase, EC 1.2.1.21
   Glycolaldehyde + H2O + NAD+ -> Glycolate + 2 H+ + NADH  (cytosol)

2. Glycine Cleavage System, EC 2.1.2.10
   Glycine + NAD+ + 5,6,7,8-Tetrahydrofolate -> CO2 + 5,10-Methylenetetrahydrofolate + NADH + Ammonium  (cytosol)
   Genes: SEED_fig_6666666_289137_peg_2657 or SEED_fig_6666666_289137_peg_703

3. Methylenetetrahydrofolate dehydrogenase (NADP), EC 1.5.1.5
   5,10-Methylenetetrahydrofolate + NADP+ <-> 5,10-Methenyltetrahydrofolate + NADPH  (cytosol)
   Genes: SEED_fig_6666666_289137_peg_239

4. Methenyltetrahydrofolate cyclohydrolase, EC 3.5.4.9
   H2O + 5,10-Methenyltetrahydrofolate <-> 10-Formyltetrahydrofolate + H+  (cytosol)
   Genes: SEED_fig_6666666_289137_peg_239

5. Tetrahydrofolate aminomethyltransferase, EC 2.1.2.10
   H2O + 5,10-Methenyltetrahydrofolate -> 5-Formyltetrahydrofolate + H+  (cytosol)
   Genes: SEED_fig_6666666_289137_peg_732

6. Aminomethyltransferase, EC 2.1.2.10
   5-Formyltetrahydrofolate + H+ -> H2O + 5,10-Methenyltetrahydrofolate  (cytosol)
   Genes: SEED_fig_6666666_289137_peg_1719

7. 5 10 methylenetetrahydrofolatereductase  NADPH, EC 1.5.1.20
   2 H+ + 5,10-Methylenetetrahydrofolate + NADPH -> 5-Methyltetrahydrofolate + NADP+  (cytosol)
   Genes: SEED_fig_6666666_289137_peg_1340

8. 2-amino-4-hydroxy-6-hydroxymethyldihydropteridine diphosphokinase
   ATP + 2 Amino 4 hydroxy 6 hydroxymethyl 7 8 dihydropteridine -> AMP + H+ + 2 Amino 4 hydroxy 6 hydroxymethyl 7 8 dihydropteridine diphosphate C7H8N5O8P2  (cytosol)
   Genes: SEED_fig_6666666_289137_peg_2158 or SEED_fig_6666666_289137_peg_2162

9. Dihydropteroate synthase, EC 2.5.1.15
   4-Aminobenzoate + 2 Amino 4 hydroxy 6 hydroxymethyl 7 8 dihydropteridine diphosphate C7H8N5O8P2 -> Dihydropteroate + Diphosphate  (cytosol)
   Genes: SEED_fig_6666666_289137_peg_1615

10. Dihydrofolate reductase
   7,8-Dihydrofolate + NADP+ <-> NADPH + Folate  (cytosol)
   Genes: SEED_fig_6666666_289137_peg_3087

11. Folate reductase, EC 1.5.1.3
   NADPH + Folate -> 7,8-Dihydrofolate + NADP+  (cytosol)
   Genes: SEED_fig_6666666_289137_peg_3087

Subsystem: Folate Metabolism